One subsystem of R_gnavus (DriesClose/Validation-PaRMMoSaHN), a genome-scale metabolic model of an organism or community that the file does not name: 19 reactions and 6 genes.

- Phosphate + Pyruvate + ATP => PPi + 2 H+ + AMP + Phosphoenolpyruvate in the cytosol. ATP:pyruvate,phosphate phosphotransferase (EC 2.7.9.1), encoded by BPNJPA_04575.
- H2O + CO2 + Phosphoenolpyruvate => Phosphate + H+ + Oxaloacetate in the cytosol. phosphate:oxaloacetate carboxy-lyase (adding phosphate;phosphoenolpyruvate-forming) (EC 4.1.1.31), no gene assigned.
- H2O + Acetyl-CoA + Oxaloacetate => H+ + CoA + Citrate in the cytosol. acetyl-CoA:oxaloacetate C-acetyltransferase (thioester-hydrolysing) (EC 2.3.3.3, 2.3.3.16, 2.3.3.1, 4.1.3.7), encoded by BPNJPA_09110.
- Citrate <=> Isocitrate in the cytosol. citrate hydroxymutase (EC 4.2.1.3, 4.2.1.4), encoded by BPNJPA_03405.
- NADP + Isocitrate => CO2 + 2-Oxoglutarate + NADPH in the cytosol. Isocitrate:NADP+ oxidoreductase (decarboxylating) (EC 1.1.1.42), encoded by BPNJPA_09100.
- 2 H+ + 2-Oxoglutarate + L-Glutamine + 2 Reducedferredoxin => 2 L-Glutamate + 2 Oxidizedferredoxin in the cytosol. L-Glutamate:ferredoxin oxidoreductase (transaminating) (EC 1.4.7.1), encoded by BPNJPA_12850.
- NAD + Isocitrate => CO2 + NADH + 2-Oxoglutarate in the cytosol. Isocitrate:NAD+ oxidoreductase (decarboxylating) (EC 1.1.1.87, 1.1.1.286), encoded by BPNJPA_09135.
- NADP + Isocitrate <=> H+ + NADPH + Oxalosuccinate in the cytosol. Isocitrate:NADP+ oxidoreductase (decarboxylating) (EC 1.1.1.42), encoded by BPNJPA_09100.
- H+ + Oxalosuccinate => CO2 + 2-Oxoglutarate in the cytosol. oxalosuccinate carboxy-lyase (2-oxoglutarate-forming) (EC 1.1.1.42), encoded by BPNJPA_09100.
- NADP + D-threo-Isocitric acid <=> H+ + NADPH + Oxalosuccinate in the cytosol. Isocitrate:NADP+ oxidoreductase (EC 1.1.1.42), encoded by BPNJPA_09100.
- NADP + D-erythro-Isocitric acid <=> H+ + NADPH + Oxalosuccinate in the cytosol. Isocitrate:NADP+ oxidoreductase (EC 1.1.1.42), encoded by BPNJPA_09100.
- Isocitrate <=> H2O + cis-Aconitate in the cytosol. isocitrate hydro-lyase (cis-aconitate-forming) (EC 4.2.1.3, 4.2.1.4), encoded by BPNJPA_03405.
- Citrate <=> H2O + cis-Aconitate in the cytosol. citrate hydro-lyase (cis-aconitate-forming) (EC 4.2.1.3, 4.2.1.4), encoded by BPNJPA_03405.
- D-threo-Isocitric acid <=> H2O + cis-Aconitate in the cytosol. isocitrate hydro-lyase (cis-aconitate-forming) (EC 4.2.1.3, 4.2.1.4), encoded by BPNJPA_03405.
- D-erythro-Isocitric acid <=> H2O + cis-Aconitate in the cytosol. isocitrate hydro-lyase (cis-aconitate-forming) (EC 4.2.1.3, 4.2.1.4), encoded by BPNJPA_03405.
- Citrate <=> D-threo-Isocitric acid in the cytosol. citrate hydroxymutase (EC 4.2.1.3, 4.2.1.4), encoded by BPNJPA_03405.
- NADP + D-threo-Isocitric acid => CO2 + 2-Oxoglutarate + NADPH in the cytosol. Isocitrate:NADP+ oxidoreductase (decarboxylating) (EC 1.1.1.42), encoded by BPNJPA_09100.
- Citrate <=> D-erythro-Isocitric acid in the cytosol. citrate hydroxymutase (EC 4.2.1.3, 4.2.1.4), encoded by BPNJPA_03405.
- NADP + D-erythro-Isocitric acid => CO2 + 2-Oxoglutarate + NADPH in the cytosol. Isocitrate:NADP+ oxidoreductase (decarboxylating) (EC 1.1.1.42), encoded by BPNJPA_09100.

Genes: BPNJPA_04575, BPNJPA_09100, BPNJPA_09110, BPNJPA_09135, BPNJPA_03405, BPNJPA_12850

Subsystem: L-glutamine biosynthesis III